Base excision repair - Blautia producta
KEGG pathway bpro03410
Organism: Blautia producta (Prokaryotes > Bacteria > Clostridia > Blautia)
Derived from the reference map by orthology, which does not show that the pathway is active here.
Class: Genetic Information Processing > Replication and repair

Base excision repair (BER) is the predominant DNA damage repair pathway for the processing of small base lesions, derived from oxidation and alkylation damages. BER is normally defined as DNA repair initiated by lesion-specific DNA glycosylases and completed by either of the two sub-pathways: short-patch BER where only one nucleotide is replaced and long-patch BER where 2-13 nucleotides are replaced. Each sub-pathway of BER relies on the formation of protein complexes that assemble at the site of the DNA lesion and facilitate repair in a coordinated fashion. This process of complex formation appears to provide an increase in specificity and efficiency to the BER pathway, thereby facilitating the maintenance of genome integrity by preventing the accumulation of highly toxic repair intermediates.

Genes
  exoA (PMF13cell1_02562): exodeoxyribonuclease III [K01142; EC 3.1.11.2]
  nfo_2 (PMF13cell1_04418): deoxyribonuclease IV [K01151; EC 3.1.21.2]
  tag (PMF13cell1_00287): DNA-3-methyladenine glycosylase I [K01246; EC 3.2.2.20]
  ligA (PMF13cell1_04855): DNA ligase (NAD+) [K01972; EC 6.5.1.2]
  polA_2 (PMF13cell1_04378): DNA polymerase I [K02335; EC 2.7.7.7]
  mutY (PMF13cell1_03124): A/G-specific adenine glycosylase [K03575; EC 3.2.2.31]
  ung (PMF13cell1_04632): uracil-DNA glycosylase [K03648; EC 3.2.2.27]
  recJ (PMF13cell1_03362): single-stranded-DNA-specific exonuclease [K07462; EC 3.1.-.-]
  mutM (PMF13cell1_01885): formamidopyrimidine-DNA glycosylase [K10563; EC 3.2.2.23, 4.2.99.18]
